Tyrosine metabolism in Candidatus Arthromitus sp. SFB-mouse-Yit
Subsystem of Path2Models BMID000000142189, a genome-scale metabolic model of Candidatus Arthromitus sp. SFB-mouse-Yit. It holds 4 reactions and 2 genes.
The model assigns no subsystems; reactions are grouped by the KEGG pathway of their KEGG reaction, so a group may be only a fragment of its pathway. Arrows are two-way because the pipeline did not curate directions.

1. 3,4-dihydroxyphenylethyleneglycol:NAD+ oxidoreductase (MNXR111_i), EC 1.1.1.1
   3,4-dihydroxyphenylethyleneglycol + NAD(+) ⇌ H(+) + NADH(2-) + 3,4-dihydroxymandelaldehyde  (intracellular)
   Genes: MOUSESFB_1253

2. L-tyrosine:2-oxoglutarate aminotransferase (MNXR32524_i), EC 2.6.1.1, 2.6.1.5, 2.6.1.57, 2.6.1.9
   2-oxoglutarate + L-tyrosine zwitterion ⇌ 3-(4-hydroxyphenyl)pyruvate + L-glutamate  (intracellular)
   Genes: MOUSESFB_0721

3. L-Tyrosine:oxygen oxidoreductase (deaminating) (MNXR14134_i), EC 1.4.3.2
   H(+) + H2O + dioxygen + L-tyrosine zwitterion ⇌ H(+) + NH4(+) + 3-(4-hydroxyphenyl)pyruvate + hydrogen peroxide  (intracellular)
   Genes: MOUSESFB_0721

4. L-tyrosine:pyruvate aminotransferase (MNXR18726_i), EC 2.6.1.58
   pyruvate + L-tyrosine zwitterion ⇌ 3-(4-hydroxyphenyl)pyruvate + L-alanine zwitterion  (intracellular)
   Genes: MOUSESFB_0721